AGORA2 Lachnospiraceae bacterium 1 4 56FAA: Arginine and proline metabolism
Organism: Lachnospiraceae bacterium 1 4 56FAA
12 reactions and 14 genes.
Reactions are grouped by the subsystem they have in other AGORA2 strains.

1. 5-deoxyadenosine nuclosidase
   5-Deoxyadenosine + Water → 5-deoxyribose + Adenine  (cytoplasm)

2. acetylornithine transaminase, EC 2.6.1.11
   N(2)-acetyl-L-ornithine + 2-Oxoglutarate ⇌ 2-acetamido-5-oxopentanoate + L-glutamate  (cytoplasm)
   Genes: HMPREF0988_RS02740

3. glutamate 5-kinase, EC 2.7.2.11
   ATP + L-glutamate → ADP + L-Glutamate 5-phosphate  (cytoplasm)
   Genes: HMPREF0988_RS02770

4. Glutamate-5-semialdehyde dehydrogenase, reversible, EC 1.2.1.41
   L-Glutamate 5-phosphate + proton + Nicotinamide adenine dinucleotide phosphate - reduced ⇌ L-Glutamate 5-semialdehyde + Nicotinamide adenine dinucleotide phosphate + hydrogenphosphate  (cytoplasm)
   Genes: HMPREF0988_RS02765

5. ornithine transacetylase, EC 2.3.1.35
   N(2)-acetyl-L-ornithine + L-glutamate ⇌ N-acetyl-L-glutamate(2-) + Ornithine  (cytoplasm)
   Genes: HMPREF0988_RS02750

6. acetylglutamate kinase, EC 2.7.2.8
   N-acetyl-L-glutamate(2-) + ATP → N-acetyl-L-gamma-glutamyl phosphate(3-) + ADP  (cytoplasm)
   Genes: HMPREF0988_RS02745

7. Carbamate kinase, EC 2.7.2.2
   ATP + Carbon dioxide + Ammonium ⇌ ADP + Carbamoyl phosphate + 2 proton  (cytoplasm)
   Genes: HMPREF0988_RS12525

8. L-Erythro-4-Hydroxyglutamate:2-Oxoglutarate Aminotransferase, EC 2.6.1.1
   2-Oxoglutarate + erythro-4-hydroxy-L-glutamate(1-) → 4-hydroxy-2-oxoglutarate(2-) + L-glutamate  (cytoplasm)
   Genes: HMPREF0988_RS08155 or HMPREF0988_RS02175 or HMPREF0988_RS07090 or HMPREF0988_RS01715

9. 2-dehydro-3-deoxy-phosphogluconate aldolase, EC 4.1.2.14
   4-hydroxy-2-oxoglutarate(2-) ⇌ glyoxylate + Pyruvate  (cytoplasm)
   Genes: (HMPREF0988_RS06055 or HMPREF0988_RS06060) and (HMPREF0988_RS06055 or HMPREF0988_RS06060)

10. methylthioadenosine nucleosidase, EC 3.2.2.16
   5-Methylthioadenosine + Water → 5-Methylthio-D-ribose + Adenine  (cytoplasm)
   Genes: HMPREF0988_RS11265 and HMPREF0988_RS11265

11. L-ProlineNADP+ 5-oxidoreductase, EC 1.5.1.2
   Nicotinamide adenine dinucleotide phosphate + L-proline ⇌ 1-Pyrroline-5-carboxylate + 2 proton + Nicotinamide adenine dinucleotide phosphate - reduced  (cytoplasm)
   Genes: HMPREF0988_RS06575

12. L-ProlineNAD+ 5-Oxidoreductase, EC 1.5.1.2, 1.5.99.8
   Nicotinamide adenine dinucleotide + L-proline → 1-Pyrroline-5-carboxylate + 2 proton + Nicotinamide adenine dinucleotide - reduced  (cytoplasm)
   Genes: HMPREF0988_RS06575